Glyoxylate and dicarboxylate metabolism in Escherichia coli P0305260 8
Subsystem of AGORA2 Escherichia coli P0305260 8, a genome-scale metabolic model of Escherichia coli P0305260 8, version 2.01. It holds 17 reactions and 25 genes.

1. Formate Dehydrogenase, EC 1.2.1.2
   Formate + NAD+ → CO2 + NADH  (cytosol)
   Genes: ECP03052608_RS14005 or (ECP03052608_RS14020 or ECP03052608_RS14015) or ECP03052608_RS14010 or ECP03052608_RS13890 or ECP03052608_RS02560 or ECP03052608_RS02570 or ECP03052608_RS02565 or ECP03052608_RS02550

2. Glycolaldehyde dehydrogenase, EC 1.2.1.21
   glycolaldehyde + H2O + NAD+ ⇌ glycolate + 2 H+ + NADH  (cytosol)
   Genes: ECP03052608_RS14405

3. Glycolate oxidase, EC 1.1.3.15
   glycolate + O2 → glyoxylate + Hydrogen peroxide  (cytosol)
   Genes: unknown gene and ECP03052608_RS07100

4. glyoxalate carboligase, EC 4.1.1.47
   2 glyoxylate + H+ → 2-Hydroxy-3-oxopropanoate + CO2  (cytosol)
   Genes: ECP03052608_RS14185

5. hydroxypyruvate isomerase, EC 5.3.1.22
   3-hydroxypyruvate ⇌ 2-Hydroxy-3-oxopropanoate  (cytosol)
   Genes: ECP03052608_RS14180 or ECP03052608_RS08245

6. tartronate semialdehyde reductase irreversible
   2-Hydroxy-3-oxopropanoate + H+ + NADH → D-glycerate + NAD+  (cytosol)
   Genes: ECP03052608_RS14175 or ECP03052608_RS06305

7. tartronate semialdehyde reductase, NADP, EC 1.1.1.60
   2-Hydroxy-3-oxopropanoate + H+ + NADPH ⇌ D-glycerate + NADP+  (cytosol)
   Genes: ECP03052608_RS14175 or ECP03052608_RS06305

8. Glyoxylate synthase, reversible, EC 2.3.3.9
   CoA + H+ + L-malate ⇌ Acetyl-CoA + glyoxylate + H2O  (cytosol)
   Genes: 1116082.3.3253_45.peg or 1116082.3.4367_44.peg

9. Glycolate oxidase, EC 1.1.3.15
   glycolate + Ubiquinone-8 → glyoxylate + Ubiquinol-8  (cytosol)
   Genes: ECP03052608_RS07105 and ECP03052608_RS07110 and ECP03052608_RS07100

10. Glycolate oxidase, EC 1.1.3.15
   glycolate + Menaquinone 8 → glyoxylate + Menaquinol 8  (cytosol)
   Genes: ECP03052608_RS07100 and ECP03052608_RS07110 and ECP03052608_RS07105

11. Glycolate oxidase, EC 1.1.3.15
   2-Demethylmenaquinone 8 + glycolate → 2-Demethylmenaquinol 8 + glyoxylate  (cytosol)
   Genes: ECP03052608_RS07100 and ECP03052608_RS07110 and ECP03052608_RS07105

12. lacaldehyde reductase (S-propane-1,2-diol forming), EC 1.1.1.77
   H+ + (S)-lactaldehyde + NADH ⇌ (S)-propane-1,2-diol + NAD+  (cytosol)
   Genes: ECP03052608_RS07960

13. Phosphoglycolate Phosphatase, EC 3.1.3.18
   2-phosphonatoglycolate(3-) + H2O → glycolate + phosphate  (cytosol)
   Genes: ECP03052608_RS05090

14. (R,R)-tartrate carboxy-lyase (D-glycerate-forming), irreversible
   H+ + L-tartrate → CO2 + D-glycerate  (cytosol)
   Genes: ECP03052608_RS12475 and ECP03052608_RS12475

15. L(+)-tartrate dehydratase, EC 4.2.1.32
   L-tartrate → H2O + Oxaloacetate  (cytosol)
   Genes: ECP03052608_RS06600 or ECP03052608_RS06605

16. tartrate dehydrogenase, EC 1.1.1.93
   NAD+ + L-tartrate ⇌ H+ + NADH + Oxaloglycolate  (cytosol)
   Genes: ECP03052608_RS12475 and ECP03052608_RS12475

17. meso-Tartaric acid:NAD+ oxidoreductase, EC 1.1.1.93
   NAD+ + meso-Tartrate ⇌ H+ + NADH + Oxaloglycolate  (cytosol)
   Genes: ECP03052608_RS12475 and ECP03052608_RS12475